One subsystem of C_beijerinckii_13821 (DriesClose/Validation-PaRMMoSaHN), a genome-scale metabolic model of an organism or community that the file does not name: 7 reactions and 5 genes.

1. L-Cysteine hydrogen-sulfide-lyase (deaminating; pyruvate-forming), EC 4.4.1.1, 4.2.1.15
   H2O + L-Cysteine => H+ + Pyruvate + NH3 + H2S  (cytosol)
   Genes: EGBHEG_14115 or EGBHEG_16955 or EGBHEG_23870 or EGBHEG_23875 or EGBHEG_25975

2. L-Cystine L-Cysteine-lyase (deaminating), EC 4.4.1.1, 4.2.1.15
   H2O + L-Cystine <=> Pyruvate + NH3 + Thiocysteine  (cytosol)
   Genes: EGBHEG_14115 or EGBHEG_16955 or EGBHEG_23870 or EGBHEG_23875 or EGBHEG_25975

3. Cystathionine L-homocysteine-lyase (deaminating), EC 4.4.1.13, 4.4.1.6, 4.4.1.8
   H2O + Cystathionine => Pyruvate + NH3 + Homocysteine  (cytosol)
   Genes: EGBHEG_16955 or EGBHEG_23870 or EGBHEG_23875 or EGBHEG_25975

4. Selenocystathionine L-homocysteine-lyase (deaminating), EC 4.4.1.13, 4.4.1.6, 4.4.1.8
   H2O + Selenocystathionine => Pyruvate + NH3 + Selenohomocysteine  (cytosol)
   Genes: EGBHEG_16955 or EGBHEG_23870 or EGBHEG_23875 or EGBHEG_25975

5. S-Alkyl-L-cysteine alkylthiol-lyase (deaminating), EC 4.4.1.13, 4.4.1.6, 4.4.1.8
   H2O + H+ + S-Alkyl-L-cysteine => Pyruvate + NH3 + Alkyl thiol  (cytosol)
   Genes: EGBHEG_16955 or EGBHEG_23870 or EGBHEG_23875 or EGBHEG_25975

6. RS-CH2-CH(NH3+)COO- thiol-lyase (deaminating), EC 4.4.1.13, 4.4.1.6, 4.4.1.8
   H2O + H+ + S-Aryl-L-cysteine => Pyruvate + NH3 + RSH  (cytosol)
   Genes: EGBHEG_16955 or EGBHEG_23870 or EGBHEG_23875 or EGBHEG_25975

7. L-cystathionine L-homocysteine-lyase (deaminating; pyruvate-forming), EC 4.4.1.13, 4.4.1.6, 4.4.1.8
   H2O + (2R)-2-azaniumyl-4-{[(2R)-2-azaniumyl-2-carboxylatoethyl]sulfanyl}butanoate => Pyruvate + NH3 + Homocysteine  (cytosol)
   Genes: EGBHEG_16955 or EGBHEG_23870 or EGBHEG_23875 or EGBHEG_25975

Subsystem: glucosinolate biosynthesis from phenylalanine